400673.7 (emmamglass/PATHGENN): Streptomycin biosynthesis
Organism: Legionella pneumophila str. Corby
7 reactions and 9 genes.
The model file names no subsystems; reactions are grouped by the subsystem or pathway that their identifiers have in BiGG, VMH, KEGG or MetaCyc, so a group may be only a fragment of its pathway.
The model names genes by KEGG entries, such as xyl:ET495_09035. These are probably homologs, not this organism's own genes.

- Glucose-1-phosphate + TTP <=> dTDPglucose + PPi in the cytosol. Dttp:Alpha-D-Glucose-1-Phosphate Thymidylyltransferase (EC 2.7.7.24), encoded by xyl:ET495_09035 or lph:LPV_0886.
- dTDPglucose => H2O + dTDP-4-oxo-6-deoxy-D-glucose in the cytosol. Dtdp-Glucose 4,6-Dehydratase (EC 4.2.1.46), encoded by lpa:lpa_01166 or aii:E4K63_02220.
- dTDP-4-oxo-6-deoxy-D-glucose <=> dTDP-4-oxo-L-rhamnose in the cytosol. dTDP-4-dehydro-6-deoxy-D-glucose 3,5-epimerase (EC 5.1.3.13), encoded by lpo:LPO_0837.
- NADPH + H+ + dTDP-4-oxo-L-rhamnose <=> dTDP-rhamnose + NADP in the cytosol. Dtdp-4-Dehydrorhamnose Reductase (EC 1.1.1.133), encoded by lpc:LPC_2535.
- D-Glucose + ATP <=> D-glucose-6-phosphate + ADP + H+ in the cytosol. Hexokinase (EC 2.7.1.1, 2.7.1.2), encoded by lpu:LPE509_02803.
- H2O + Inositol 3-phosphate => Phosphate + L-Inositol in the cytosol. Myo-Inositol-1(Or 4)-Monophosphatase (EC 3.1.3.25), encoded by lpn:lpg1748.
- NAD + L-Inositol <=> 2-Inosose + NADH + H+ in the cytosol. myo-Inositol:NAD+ 2-oxidoreductase (EC 1.1.1.18), encoded by lpc:LPC_1082.